Butanoate metabolism in Staphylococcus epidermidis BCM HMP0060
Subsystem of AGORA2 Staphylococcus epidermidis BCM HMP0060, a genome-scale metabolic model of Staphylococcus epidermidis BCM HMP0060, version 2.01. It holds 5 reactions and 10 genes.

1. acetolactate decarboxylase (ACLDC), EC 4.1.1.5
   (S)-2-Acetolactate + H+ → (R)-Acetoin + CO2  (cytosol)
   Genes: budA or HMPREF0789_RS09620

2. acetoin dehydrogenase complex (ACTNDH), EC 2.3.1.190
   (R)-Acetoin + CoA + NAD+ ⇌ Acetaldehyde + Acetyl-CoA + H+ + NADH  (cytosol)
   Genes: HMPREF0789_RS10290 and HMPREF0789_RS10285 and HMPREF0789_RS10295 and HMPREF0789_RS10300

3. R R butanediol dehydrogenase (BTDD_RR), EC 1.1.1.4
   R R 2 3 Butanediol + NAD+ ⇌ (R)-Acetoin + H+ + NADH  (cytosol)
   Genes: HMPREF0789_RS10020

4. acyl-CoA dehydrogenase (butanoyl-CoA) (ACOAD1), EC 1.3.8.1
   crotonoyl-CoA(4-) + H+ + NADH ⇌ Butanoyl-CoA + NAD+  (cytosol)
   Genes: HMPREF0789_RS08350 or WP_010959264.1

5. (S,S)-Butane-2,3-diol:NAD+ oxidoreductase (SBTDOX), EC 1.1.1.76
   (S,S)-2,3-Butanediol + NAD+ ⇌ (S)-Acetoin + H+ + NADH  (cytosol)
   Genes: HMPREF0789_RS10550